One subsystem of Pseudomonas_fluorescens_SBW25_SEED_model (auz107/DS_Lab), a genome-scale metabolic model of Pseudomonas fluorescens: 4 reactions and 7 genes.
The model file names no subsystems; reactions are grouped by the subsystem or pathway that their identifiers have in BiGG, VMH, KEGG or MetaCyc, so a group may be only a fragment of its pathway.

1. thiosulfate:cyanide sulfurtranserase, EC 2.8.1.1
   HCN + H2S2O3 ⇌ Thiocyanate + Sulfite  (cytosol_0)
   Genes: kb|g.392.peg.5654

2. hydrogen-sulfide:NADP+ oxidoreductase, EC 1.8.1.2
   3 H2O + 3 NADP + H2S ⇌ 3 NADPH + Sulfite + 4 H+  (cytosol_0)
   Genes: kb|g.392.peg.2197 and unknown gene

3. adenosine 3',5'-bisphosphate,sulfite:oxidized-thioredoxin oxidoreductase, EC 1.8.4.8
   3-phosphoadenylylsulfate + trdrd → trdox + Sulfite + Adenosine 3-5-bisphosphate  (cytosol_0)
   Genes: kb|g.392.peg.4955 and kb|g.392.peg.4955

4. FMNH2-dependent monooxygenase (methanesulfonate), EC 1.14.14.34
   methanesulfonate + FMNH2 + O2 → FMN + Formaldehyde + H2O + Sulfite  (cytosol_0)
   Genes: kb|g.392.peg.5677 or kb|g.392.peg.1534 or kb|g.392.peg.1303 or kb|g.392.peg.3012

Subsystem: Sulfur metabolism